5'-deoxyadenosine degradation II in an organism or community that the file does not name
Subsystem of output (mishakula-group/BioEMMA_article), a genome-scale metabolic model of an organism or community that the file does not name. It holds 7 reactions and 2 genes.

1. S-Adenosyl-L-homocysteine homocysteinylribohydrolase, EC 3.2.2.9
   H2O + S-Adenosyl-homocysteine <=> Adenine + S-Ribosylhomocysteine  (cytosol)
   Genes: BJKHBEAE_01650

2. Methylthioadenosine methylthioribohydrolase, EC 3.2.2.9
   H2O + 5-Methylthioadenosine <=> Adenine + 5-Methylthio-D-ribose  (cytosol)
   Genes: BJKHBEAE_01650

3. 5'-deoxyadenosine nuclosidase, EC 3.2.2.9
   H2O + 5'-Deoxyadenosine <=> Adenine + 5'-deoxyribose  (cytosol)
   Genes: BJKHBEAE_01650

4. 5'-deoxyadenosine nuclosidase, EC 3.2.2.9
   H2O + 5'-Deoxyadenosine <=> Adenine + 5-Deoxy-D-ribose  (cytosol)
   Genes: BJKHBEAE_01650

5. 5-Methylthio-5-deoxy-D-ribose-1-phosphate ketol-isomerase, EC 5.3.1.23
   methylthioribose-1-phosphate <=> methylthioribulose-1-phosphate  (cytosol)

6. S-methyl-5-thioribose-1-phosphate isomerase, EC 5.3.1.23
   5-Deoxyribose-1-phosphate <=> 5-deoxy-D-ribulose-1-phosphate-c0  (cytosol)

7. 5-deoxyribulose-1-phosphate aldolase, EC 4.1.2.62
   5-deoxy-D-ribulose-1-phosphate-c0 <=> Acetaldehyde + Glycerone-phosphate  (cytosol)
   Genes: BJKHBEAE_00852

Genes: BJKHBEAE_01650, BJKHBEAE_00852